# Pyrimidine metabolism - Campylobacter jejuni subsp. jejuni S3
KEGG pathway cjs00240
Organism: Campylobacter jejuni subsp. jejuni S3 (Prokaryotes > Bacteria > Campylobacterota > Campylobacter)
Projected from a reference pathway through KEGG orthologs, so not all of it need apply to this organism.
Class: Metabolism > Nucleotide metabolism

## Pyrimidine ribonucleotide biosynthesis, UMP => UDP/UTP,CDP/CTP (module M00052, complete in this genome)
Step 1: UMP <=> UDP. ATP + UMP <=> ADP + UDP (R00158, EC 2.7.4.22). Catalysed by uridylate kinase: pyrH (CJS3_1319).
Step 2: UDP <=> UTP. ATP + UDP <=> ADP + UTP (R00156, EC 2.7.4.6). Catalysed by nucleoside-diphosphate kinase: ndk (CJS3_0318).
Step 3: UTP => CTP. ATP + UTP + Ammonia <=> ADP + Orthophosphate + CTP (R00571, EC 6.3.4.2). Catalysed by CTP synthase: pyrG (CJS3_0027). Alternatively: ATP + UTP + L-Glutamine + H2O <=> ADP + Orthophosphate + CTP + L-Glutamate (R00573, EC 6.3.4.2). Catalysed by CTP synthase: pyrG.
Step 4: CTP <=> CDP. ATP + CDP <=> ADP + CTP (R00570, EC 2.7.4.6). Catalysed by nucleoside-diphosphate kinase: ndk.

## Deoxyribonucleotide biosynthesis, ADP/GDP/CDP/UDP => dATP/dGTP/dCTP/dUTP (module M00053, complete in this genome)
Step 1: ADP => dADP. dADP + Thioredoxin disulfide + H2O <=> Thioredoxin + ADP (R02017, EC 1.17.4.1). Catalysed by ribonucleoside-diphosphate reductase alpha chain: nrdA (CJS3_0024); ribonucleoside-diphosphate reductase beta chain: nrdB (CJS3_0220).
Step 2: dADP => dATP. ATP + dADP <=> ADP + dATP (R01137, EC 2.7.4.6). Catalysed by nucleoside-diphosphate kinase: ndk.
Step 3: New starting compound: GDP => dGDP. dGDP + Thioredoxin disulfide + H2O <=> GDP + Thioredoxin (R02019, EC 1.17.4.1). Catalysed by ribonucleoside-diphosphate reductase alpha chain: nrdA; ribonucleoside-diphosphate reductase beta chain: nrdB.
Step 4: dGDP => dGTP. ATP + dGDP <=> ADP + dGTP (R01857, EC 2.7.4.6). Catalysed by nucleoside-diphosphate kinase: ndk.
Step 5: New starting compound: CDP => dCDP. dCDP + Thioredoxin disulfide + H2O <=> Thioredoxin + CDP (R02024, EC 1.17.4.1). Catalysed by ribonucleoside-diphosphate reductase alpha chain: nrdA; ribonucleoside-diphosphate reductase beta chain: nrdB.
Step 6: dCDP <=> dCTP. ATP + dCDP <=> ADP + dCTP (R02326, EC 2.7.4.6). Catalysed by nucleoside-diphosphate kinase: ndk.
Step 7: New starting compound: UDP => dUDP. dUDP + Thioredoxin disulfide + H2O <=> Thioredoxin + UDP (R02018, EC 1.17.4.1). Catalysed by ribonucleoside-diphosphate reductase alpha chain: nrdA; ribonucleoside-diphosphate reductase beta chain: nrdB.
Step 8: dUDP <=> dUTP. ATP + dUDP <=> ADP + dUTP (R02331, EC 2.7.4.6). Catalysed by nucleoside-diphosphate kinase: ndk.

## De novo pyrimidine biosynthesis, glutamine (+ PRPP) => UMP (module M00051, partly present)
Step 1: L-Glutamine => Carbamoyl phosphate. 2 ATP + L-Glutamine + HCO3- + H2O <=> 2 ADP + Orthophosphate + L-Glutamate + Carbamoyl phosphate (R00575, EC 6.3.5.5). Catalysed by carbamoyl-phosphate synthase large subunit: carB (CJS3_0268); carbamoyl-phosphate synthase small subunit: carA (CJS3_1574).
Step 2: Carbamoyl phosphate => N-Carbamoyl-L-aspartate. Carbamoyl phosphate + L-Aspartate <=> Orthophosphate + N-Carbamoyl-L-aspartate (R01397, EC 2.1.3.2). Catalysed by aspartate carbamoyltransferase catalytic subunit: pyrB (CJS3_1145).
Step 3: N-Carbamoyl-L-aspartate <=> (S)-Dihydroorotate. (S)-Dihydroorotate + H2O <=> N-Carbamoyl-L-aspartate (R01993, EC 3.5.2.3). Catalysed by dihydroorotase: pyrC (CJS3_0249), CJS3_1237.
Step 4: (S)-Dihydroorotate <=> Orotate. (S)-Dihydroorotate + Quinone <=> Orotate + Hydroquinone (R01868, EC 1.3.5.2). Catalysed by dihydroorotate dehydrogenase: pyrD (CJS3_0852).
Step 5: Orotate + 5-Phospho-alpha-D-ribose 1-diphosphate <=> Orotidine 5'-phosphate. Orotidine 5'-phosphate + Diphosphate <=> Orotate + 5-Phospho-alpha-D-ribose 1-diphosphate (R01870, EC 2.4.2.10). Catalysed by orotate phosphoribosyltransferase: pyrE (CJS3_0222).
Step 6: Orotidine 5'-phosphate => UMP. Orotidine 5'-phosphate <=> UMP + CO2 (R00965, EC 4.1.1.23). Catalysed by orotidine-5'-phosphate decarboxylase: pyrF (CJS3_0371).

## Pyrimidine deoxyribonucleotide biosynthesis, UDP => dTTP (module M00938, partly present)
Step 1: UDP => dUDP. Reaction R02018 (nrdA, nrdB), as in step 7 of module M00053.
Step 2: dUDP <=> dUTP. Reaction R02331 (ndk), as in step 8 of module M00053.
Step 3: dUTP => dUMP. Reaction R02100. No gene is listed for this step.
Step 4: dUMP => dTMP. 5,10-Methylenetetrahydrofolate + dUMP + NADPH + H+ <=> Tetrahydrofolate + dTMP + NADP+ (R06613, EC 2.1.1.148). Catalysed by thymidylate synthase (FAD): thyX (CJS3_0026).
Step 5: dTMP => dTDP. ATP + dTMP <=> ADP + dTDP (R02094, EC 2.7.4.9). Catalysed by dTMP kinase: tmk (CJS3_0814).
Step 6: dTDP <=> dTTP. ATP + dTDP <=> ADP + dTTP (R02093, EC 2.7.4.6). Catalysed by nucleoside-diphosphate kinase: ndk.

## Further reactions
  3-Oxopropanoate => 3-Hydroxypropanoate. 3-Hydroxypropanoate + NADP+ <=> 3-Oxopropanoate + NADPH + H+ (R09289, EC 1.1.1.-). Catalysed by 3-hydroxy acid dehydrogenase / malonic semialdehyde reductase: CJS3_0877.
  Uracil => UMP. UMP + Diphosphate <=> Uracil + 5-Phospho-alpha-D-ribose 1-diphosphate (R00966, EC 2.4.2.9). Catalysed by uracil phosphoribosyltransferase: upp (CJS3_1383).
  UMP => Uridine. UMP + H2O <=> Uridine + Orthophosphate (R00963, EC 3.1.3.5). Catalysed by 5'/3'-nucleotidase: surE (CJS3_0280).
  dUMP => dUDP. ATP + dUMP <=> ADP + dUDP (R02098, EC 2.7.4.9). Catalysed by dTMP kinase: tmk.
  dUMP => Deoxyuridine. dUMP + H2O <=> Deoxyuridine + Orthophosphate (R02102, EC 3.1.3.5). Catalysed by 5'/3'-nucleotidase: surE.
  dTMP => Thymidine. dTMP + H2O <=> Thymidine + Orthophosphate (R01569, EC 3.1.3.5). Catalysed by 5'/3'-nucleotidase: surE.
  dTTP => dTMP. dTTP + H2O <=> dTMP + Diphosphate (R11323, EC 3.6.1.-). Catalysed by nucleoside triphosphate pyrophosphatase: CJS3_0500.
  UTP => UMP. UTP + H2O <=> UMP + Diphosphate (R00662, EC 3.6.1.-). Catalysed by nucleoside triphosphate pyrophosphatase: CJS3_0500.
  CTP => CMP. CTP + H2O <=> CMP + Diphosphate (R00515, EC 3.6.1.-). Catalysed by nucleoside triphosphate pyrophosphatase: CJS3_0500.
  CMP => Cytidine. CMP + H2O <=> Cytidine + Orthophosphate (R00511, EC 3.1.3.5). Catalysed by 5'/3'-nucleotidase: surE.
  dCMP => Deoxycytidine. dCMP + H2O <=> Deoxycytidine + Orthophosphate (R01664, EC 3.1.3.5). Catalysed by 5'/3'-nucleotidase: surE.
  2'-Deoxy-5-hydroxymethylcytidine-5'-diphosphate => 2'-Deoxy-5-hydroxymethylcytidine-5'-triphosphate. 2'-Deoxy-5-hydroxymethylcytidine-5'-diphosphate + ATP <=> 2'-Deoxy-5-hydroxymethylcytidine-5'-triphosphate + ADP (R00139, EC 2.7.4.6). Catalysed by nucleoside-diphosphate kinase: ndk.
  dCTP => dUTP. dCTP + H2O <=> dUTP + Ammonia (R02325, EC 3.5.4.13). Catalysed by dCTP deaminase: CJS3_1389.
  3'-UMP => Uridine. 3'-UMP + H2O <=> Uridine + Orthophosphate (R01877, EC 3.1.3.6). Catalysed by 5'/3'-nucleotidase: surE.
  3'-CMP => Cytidine. 3'-CMP + H2O <=> Cytidine + Orthophosphate (R02370, EC 3.1.3.6). Catalysed by 5'/3'-nucleotidase: surE.

## Modules complete in this genome
  Pyrimidine ribonucleotide biosynthesis, UMP => UDP/UTP,CDP/CTP (M00052)
  Deoxyribonucleotide biosynthesis, ADP/GDP/CDP/UDP => dATP/dGTP/dCTP/dUTP (M00053)
